Sugar Metabolism in Mycobacterium tuberculosis H37Rv
Subsystem of M. tuberculosis iNJ661 (zakandrewking/Theseus), a genome-scale metabolic model of Mycobacterium tuberculosis H37Rv. It holds 37 reactions and 35 genes.

reaction | equation | compartment | EC | gene rule | PMID
ACGAMPM: phosphoacetylglucosamine mutase | N-Acetyl-D-glucosamine 6-phosphate <=> N-Acetyl-D-glucosamine 1-phosphate | cytosol | 5.4.2.3 | mrsA | -
UAGDP: UDP-N-acetylglucosamine diphosphorylase | N-Acetyl-D-glucosamine 1-phosphate + H+ + UTP => Diphosphate + UDP-N-acetyl-D-glucosamine | cytosol | 2.7.7.23 | glmU | -
UAGCVT: UDP-N-acetylglucosamine 1-carboxyvinyltransferase | Phosphoenolpyruvate + UDP-N-acetyl-D-glucosamine => Phosphate + UDP-N-acetyl-3-O-(1-carboxyvinyl)-D-glucosamine | cytosol | 2.5.1.7 | murA | -
UAPGR: UDP-N-acetylenolpyruvoylglucosamine reductase | H+ + NADPH + UDP-N-acetyl-3-O-(1-carboxyvinyl)-D-glucosamine => NADP+ + UDP-N-acetylmuramate | cytosol | 1.1.1.158 | murB | -
ACS2: acetyl-CoA synthase (propionate) | ATP + CoA + Propionate (n-C3:0) => AMP + Propanoyl-CoA + Diphosphate | cytosol | 6.2.1.1 | acs | -
PPCOAC: Propionyl-CoA carboxylase | ATP + Bicarbonate + Propanoyl-CoA => ADP + H+ + (S)-Methylmalonyl-CoA + Phosphate | cytosol | 6.4.1.3 | accA3 and accD2 or accA2 and accD2 or accA1 and accD6 or accA2 and accD1 | -
AGDC: N-acetylglucosamine-6-phosphate deacetylase | N-Acetyl-D-glucosamine 6-phosphate + H2O => Acetate + D-Glucosamine 6-phosphate | cytosol | 3.5.1.25 | nagA | -
ARABI: arabinose isomerase | D-Arabinose <=> D-Ribulose | cytosol | 5.3.1.3 | - | -
RBK_Dr: D-ribulokinase (reversible) | ATP + D-Ribulose <=> ADP + H+ + D-Ribulose 5-phosphate | cytosol | 2.7.1.47 | - | -
ARAI: L-arabinose isomerase | L-Arabinose <=> L-Ribulose | cytosol | 5.3.1.4 | - | -
RBK_L1r: L-ribulokinase (L-ribulose) (reversible) | ATP + L-Ribulose <=> ADP + H+ + L-Ribulose 5-phosphate | cytosol | 2.7.1.16 | - | -
DGC3D: _2-deoxy-D-gluconate 3-dehydrogenase | 2-Deoxy-D-gluconate + NAD+ => 3-Dehydro-2-deoxy-D-gluconate + H+ + NADH | cytosol | 1.1.1.125 | (Rv1928c) or (Rv1714) | -
FCLPA: L-fuculose 1-phosphate aldolase | L-Fuculose 1-phosphate <=> Dihydroxyacetone phosphate + L-Lactaldehyde | cytosol | 4.1.2.17 | fucA | -
GLCP: glycogen phosphorylase | Glycogen + Phosphate => D-Glucose 1-phosphate | cytosol | 2.4.1.1 | glgP | -
GALUi: UTP-glucose-1-phosphate uridylyltransferase (irreversible) | D-Glucose 1-phosphate + H+ + UTP => Diphosphate + UDPglucose | cytosol | 2.7.7.9 | galU | -
GLGC: glucose-1-phosphate adenylyltransferase | ATP + D-Glucose 1-phosphate + H+ => ADPglucose + Diphosphate | cytosol | 2.7.7.27 | glgC | -
GLYK: glycerol kinase | ATP + Glycerol => ADP + Glycerol 3-phosphate + H+ | cytosol | 2.7.1.30 | glpK | -
LACZ: b-galactosidase | H2O + Lactose => D-Galactose + D-Glucose | cytosol | 3.2.1.23 | - | -
GALKr: galactokinase | ATP + D-Galactose <=> ADP + alpha-D-Galactose 1-phosphate + H+ | cytosol | 2.7.1.6 | galK | -
MAN1PT: mannose-1-phosphate guanylyltransferase | GTP + H+ + D-Mannose 1-phosphate => GDP-D-mannose + Diphosphate | cytosol | 2.7.7.13 | manB | -
GMAND: GDP-D-mannose dehydratase | GDP-D-mannose => GDP-4-dehydro-6-deoxy-D-mannose + H2O | cytosol | 4.2.1.47 | (gca) or (gmdA) | -
GFUCS: GDP-L-fucose synthase | GDP-4-dehydro-6-deoxy-D-mannose + H+ + NADPH => GDP-L-fucose + NADP+ | cytosol | 1.1.1.271 | epiA | -
MAN1PT2: mannose-1-phosphate guanylyltransferase (GDP) | GDP + H+ + D-Mannose 1-phosphate => GDP-D-mannose + Phosphate | cytosol | 2.7.7.22 | manB | -
MMSAD1: methylmalonate-semialdehyde dehydrogenase | 2-Methyl-3-oxopropanoate + CoA + NAD+ => CO2 + NADH + Propanoyl-CoA | cytosol | 1.2.1.27 | mmsA | -
MMSAD2: methylmalonate-semialdehyde dehydrogenase (propanol) | CoA + NAD+ + Propanal => H+ + NADH + Propanoyl-CoA | cytosol | 1.2.1.27 | mmsA | -
MMSAD3: methylmalonate-semialdehyde dehydrogenase (malonic semialdehyde) | CoA + Malonate semialdehyde + NAD+ => Acetyl-CoA + CO2 + NADH | cytosol | 1.2.1.27 | mmsA | -
G1PACT: glucosamine-1-phosphate N-acetyltransferase | Acetyl-CoA + D-Glucosamine 1-phosphate => N-Acetyl-D-glucosamine 1-phosphate + CoA + H+ | cytosol | 2.3.1.157 | glmU | -
MOTS: maltooligosyltrehalose synthase | Maltoheptaose => maltooligosyltrehalose | cytosol | - | treY | -
MOTH: maltooligosyltrehalose trehalohydrolase | H2O + maltooligosyltrehalose => Maltopentaose + Trehalose | cytosol | - | treZ | -
MTI: maltose trehalose isomerase | Trehalose <=> Maltose | cytosol | 5.4.99.6 | treS | -
MALT: alpha-glucosidase | H2O + Maltose => 2 D-Glucose | cytosol | 3.2.1.20 | aglA | -
PMANM: phosphomannomutase | D-Mannose 1-phosphate <=> D-Mannose 6-phosphate | cytosol | 5.4.2.8 | (pmmA) or (pmmB) or (mrsA) | -
MAN6PI: mannose-6-phosphate isomerase | D-Mannose 6-phosphate <=> D-Fructose 6-phosphate | cytosol | 5.3.1.8 | manA | -
MN6PP: mannose 6-phosphate phosphatase | H2O + D-Mannose 6-phosphate => D-Mannose + Phosphate | cytosol | - | Rv1692 | -
THZPSN: thiazole phosphate synthesis | ATP + L-Cysteine + 1-deoxy-D-xylulose 5-phosphate + L-Tyrosine => 4-Hydroxy-benzyl alcohol + 4-Methyl-5-(2-phosphoethyl)-thiazole + L-Alanine + AMP + CO2 + H+ + H2O + Diphosphate | cytosol | - | thiG | -
THZSN: thiazole synthesis from xylulose | L-Cysteine + 1-deoxy-D-xylulose + L-Tyrosine => 4-Hydroxy-benzyl alcohol + 4-Methyl-5-(2-hydroxyethyl)-thiazole + CO2 + H+ + H2O + Ammonium + Pyruvate | cytosol | - | thiG | -
XYLK: xylulokinase | ATP + D-Xylulose => ADP + H+ + D-Xylulose 5-phosphate | cytosol | 2.7.1.17 | xylB | -

Genes: mrsA, acs, nagA, Rv1928c, Rv1714, fucA, glmU, galK, galU, epiA, glgP, glgC, glpK, gca, gmdA, aglA, manB, manA, mmsA, Rv1692, treZ, treY, treS, pmmA, pmmB, accA3, accD2, accA2, accA1, accD6, accD1, thiG, murA, murB, xylB